Anaplerotic Reactions in an organism or community that the file does not name
Subsystem of SRR9219922.asm1 (Gibbons-Lab/2021_microbiome_course_data), a genome-scale metabolic model of an organism or community that the file does not name. It holds 5 reactions and 3 genes.
The model file names no subsystems; reactions are grouped by the subsystem or pathway that their identifiers have in BiGG, VMH, KEGG or MetaCyc, so a group may be only a fragment of its pathway.

1. Malic enzyme (NAD) (ME1), EC 1.1.1.38, 1.1.1.39
   L-Malate + Nicotinamide adenine dinucleotide → CO2 + Nicotinamide adenine dinucleotide - reduced + Pyruvate  (cytosol)
   Genes: k141_125_6

2. Malic enzyme (NADP) (ME2), EC 1.1.1.40
   L-Malate + Nicotinamide adenine dinucleotide phosphate → CO2 + Nicotinamide adenine dinucleotide phosphate - reduced + Pyruvate  (cytosol)
   Genes: k141_125_6

3. Inorganic diphosphatase (PPA), EC 3.6.1.1
   H2O + Diphosphate → H+ + 2 Phosphate  (cytosol)
   Genes: k141_431_17

4. Inorganic triphosphatase (PPA2), EC 3.6.1.25
   H2O + Inorganic triphosphate → H+ + Phosphate + Diphosphate  (cytosol)
   Genes: k141_431_17

5. Phosphoenolpyruvate carboxykinase (PPCK), EC 4.1.1.49
   ATP + Oxaloacetate → ADP + CO2 + Phosphoenolpyruvate  (cytosol)
   Genes: k141_317_88